116085.174 (emmamglass/ProbioticsAndWomensHealth): Monoterpenoid biosynthesis
Organism: Pseudocoprococcus catus
4 reactions and 2 genes.
The model file names no subsystems; reactions are grouped by the subsystem or pathway that their identifiers have in BiGG, VMH, KEGG or MetaCyc, so a group may be only a fragment of its pathway.
Identifiers like sacg:FDZ84_29705 are KEGG genes, often of other species, which seem to stand in for this genome's matching genes.

1. (+)-trans-carveol: NAD+ oxidoreductase, EC 1.1.1.275
   (+)-trans-Carveol + NAD <-> Carvol + NADH + H+  (cytosol)
   Genes: sacg:FDZ84_29705

2. Carveol Dehydrogenase, EC 1.1.1.243
   NADP + (-)-trans-Carveol <-> NADPH + H+ + Carvol  (cytosol)
   Genes: ag:AAC25032

3. (-)-Limonene,NADPH:oxygen oxidoreductase (6-hydroxylating), EC 1.14.13.48
   Limonene + NADPH + O2 + H+ -> (-)-trans-Carveol + H2O + NADP  (cytosol)
   Genes: ag:AAC25032

4. (-)-Limonene,NADPH:oxygen oxidoreductase (7-hydroxylating), EC 1.14.13.49
   NADPH + O2 + H+ + Limonene -> Perillyl alcohol + H2O + NADP  (cytosol)
   Genes: ag:AAC25032